KBase model GCF_000023705.1: Ubiquinone and other terpenoid-quinone biosynthesis
Organism: Methylotenera mobilis JLW8
14 reactions and 10 genes.
The model file names no subsystems; reactions are grouped by the subsystem or pathway that their identifiers have in BiGG, VMH, KEGG or MetaCyc, so a group may be only a fragment of its pathway.

- 2-Oxoglutarate + L-Tyrosine ⇌ L-Glutamate + p-hydroxyphenylpyruvate in the cytosol. L-Tyrosine:2-oxoglutarate aminotransferase (EC 2.6.1.1, 2.6.1.5, 2.6.1.57), encoded by (MMOL_RS07350 and MMOL_RS07775 and MMOL_RS06025) or (MMOL_RS01585 and MMOL_RS05040). KEGG R00734.
- Chorismate → Pyruvate + 4-Hydroxybenzoate in the cytosol. chorismate pyruvate-lyase (4-hydroxybenzoate-forming) (EC 4.1.3.40), encoded by MMOL_RS00925. KEGG R01302.
- 4-Hydroxybenzoate + Solanesyl diphosphate ⇌ PPi + H+ + Nonaprenyl-4-hydroxybenzoate in the cytosol. solanesyl-diphosphate:4-hydroxybenzoate nonaprenyltransferase (EC 2.5.1.39), encoded by MMOL_RS00930. KEGG R07273.
- 4-Hydroxybenzoate + Farnesylfarnesylgeraniol → PPi + H+ + 3-Octaprenyl-4-hydroxybenzoate in the cytosol. all-trans-octaprenyl-diphosphate:4-hydroxybenzoate 3-octaprenyltransferase (EC 2.5.1.-, 2.5.1.39), encoded by MMOL_RS00930. KEGG R05615.
- H+ + 3-Octaprenyl-4-hydroxybenzoate → CO2 + 2-Octaprenylphenol in the cytosol. 3-octaprenyl-4-hydroxybenzoate carboxy-lyase (EC 4.1.1.-), no gene assigned. KEGG R04986.
- NADPH + O2 + H+ + 2-Octaprenylphenol → H2O + NADP + 2-Octaprenyl-6-hydroxyphenol in the cytosol. rxn03394 (EC 1.14.13.-), encoded by MMOL_RS09215. KEGG R04987.
- S-Adenosyl-L-methionine + 2-Octaprenyl-6-hydroxyphenol ⇌ S-Adenosyl-homocysteine + H+ + 2-Octaprenyl-6-methoxyphenol in the cytosol. S-adenosyl-L-methionine:3-(all-trans-octaprenyl)benzene-1,2-diol 2-O-methyltransferase (EC 2.1.1.222), encoded by MMOL_RS04590. KEGG R04988.
- S-Adenosyl-L-methionine + 2-Octaprenyl-3-methyl-5-hydroxy-6-methoxy-1,4-benzoquinone ⇌ S-Adenosyl-homocysteine + H+ + Ubiquinone-8 in the cytosol. 3-demethylubiquinone-9 3-o-methyltransferase (EC 2.1.1.64), encoded by MMOL_RS04590. KEGG R05614.
- Chorismate → Isochorismate in the cytosol. Chorismate hydroxymutase (EC 5.4.4.2, 5.4.99.6), no gene assigned. KEGG R01717.
- SHCHC → H2O + Succinylbenzoate in the cytosol. (1R,6R)-6-hydroxy-2-succinylcyclohexa-2,4-diene-1-carboxylate hydrolyase (2-succinylbenzoate-forming) (EC 4.2.1.113), no gene assigned. KEGG R04031.
- ATP + CoA + Succinylbenzoate → PPi + AMP + H+ + Succinylbenzoyl-CoA in the cytosol. O-Succinylbenzoate:CoA ligase (AMP-forming) (EC 6.2.1.26), no gene assigned. KEGG R04030.
- Succinylbenzoyl-CoA → CoA + 1-4-Dihydroxy-2-naphthoate in the cytosol. O-Succinylbenzoyl-CoA 1,4-dihydroxy-2-naphthoate-lyase (EC 4.1.3.36), no gene assigned. KEGG R04150.
- S-Adenosyl-L-methionine + 2-Octaprenyl-6-methoxy-1,4-benzoquinone → S-Adenosyl-homocysteine + H+ + 2-Octaprenyl-3-methyl-6-methoxy-1,4-benzoquinone in the cytosol. rxn03397_c0 (EC 2.1.1.201), no gene assigned. KEGG R04990.
- NADPH + O2 + H+ + 2-Octaprenyl-3-methyl-6-methoxy-1,4-benzoquinone → H2O + NADP + 2-Octaprenyl-3-methyl-5-hydroxy-6-methoxy-1,4-benzoquinone in the cytosol. 2-Octaprenyl-3-methyl-6-methoxy-1,4-benzoquinone ,NADPH2:oxygen oxidoreductase (EC 1.14.13.-), encoded by MMOL_RS03000. KEGG R06146.

Genes: MMOL_RS04590, MMOL_RS00930, MMOL_RS07350, MMOL_RS07775, MMOL_RS06025, MMOL_RS01585, MMOL_RS05040, MMOL_RS00925, MMOL_RS03000, MMOL_RS09215